filtered-Reactions.tbl (DriesClose/Validation-PaRMMoSaHN): glutathione-mediated detoxification II
Organism: an organism or community that the file does not name
7 reactions and 5 genes.

1. L-Cysteine hydrogen-sulfide-lyase (deaminating; pyruvate-forming) (rxn00566_c0), EC 4.4.1.1, 4.2.1.15
   H2O + L-Cysteine → H+ + Pyruvate + NH3 + H2S  (cytosol)
   Genes: EGBHEG_14115 or EGBHEG_16955 or EGBHEG_23870 or EGBHEG_23875 or EGBHEG_25975
   KEGG R00782; MetaNetX MNXR96994

2. L-Cystine L-Cysteine-lyase (deaminating) (rxn01735_c0), EC 4.4.1.1, 4.2.1.15
   H2O + L-Cystine ⇌ Pyruvate + NH3 + Thiocysteine  (cytosol)
   Genes: EGBHEG_14115 or EGBHEG_16955 or EGBHEG_23870 or EGBHEG_23875 or EGBHEG_25975
   KEGG R02408; MetaNetX MNXR96943

3. Cystathionine L-homocysteine-lyase (deaminating) (rxn00950_c0), EC 4.4.1.13, 4.4.1.6, 4.4.1.8
   H2O + Cystathionine → Pyruvate + NH3 + Homocysteine  (cytosol)
   Genes: EGBHEG_14115 or EGBHEG_16955 or EGBHEG_23875 or EGBHEG_25975

4. Selenocystathionine L-homocysteine-lyase (deaminating) (rxn03379_c0), EC 4.4.1.13, 4.4.1.6, 4.4.1.8
   H2O + Selenocystathionine → Pyruvate + NH3 + Selenohomocysteine  (cytosol)
   Genes: EGBHEG_14115 or EGBHEG_16955 or EGBHEG_23875 or EGBHEG_25975
   KEGG R04941; MetaNetX MNXR104316

5. S-Alkyl-L-cysteine alkylthiol-lyase (deaminating) (rxn06282_c0), EC 4.4.1.13, 4.4.1.6, 4.4.1.8
   H2O + H+ + S-Alkyl-L-cysteine → Pyruvate + NH3 + Alkyl thiol  (cytosol)
   Genes: EGBHEG_14115 or EGBHEG_16955 or EGBHEG_23875 or EGBHEG_25975
   KEGG R02953; MetaNetX MNXR107849

6. RS-CH2-CH(NH3+)COO- thiol-lyase (deaminating) (rxn06404_c0), EC 4.4.1.13, 4.4.1.6, 4.4.1.8
   H2O + H+ + S-Aryl-L-cysteine → Pyruvate + NH3 + RSH  (cytosol)
   Genes: EGBHEG_14115 or EGBHEG_16955 or EGBHEG_23875 or EGBHEG_25975
   KEGG R03528; MetaNetX MNXR108231

7. L-cystathionine L-homocysteine-lyase (deaminating; pyruvate-forming) (rxn15166_c0), EC 4.4.1.13, 4.4.1.6, 4.4.1.8
   H2O + (2R)-2-azaniumyl-4-{[(2R)-2-azaniumyl-2-carboxylatoethyl]sulfanyl}butanoate → Pyruvate + NH3 + Homocysteine  (cytosol)
   Genes: EGBHEG_14115 or EGBHEG_16955 or EGBHEG_23875 or EGBHEG_25975

Genes: EGBHEG_14115, EGBHEG_16955, EGBHEG_23870, EGBHEG_23875, EGBHEG_25975